Cardiolipin Biosynthesis CL(10:0/10:0/22:1(11Z)/28:1(11Z)) (SMP0002883, PW003681)

Organism: Saccharomyces cerevisiae
Category: Metabolite Pathway / Metabolic

Description:
The biosynthesis of cardiolipin (CL) begins in the endoplasmic reticulum. Glycerone phosphate interacts with an NADPH resulting in the release of NADP and glycerol 3-phosphate. Glycerol 3-phosphate reacts with glycerol-3-phosphate O-acyltransferase resulting in the release of 1-acyl-sn-glycerol 3-phosphate (lysophosphatidic acid or LysoPA). The resulting compound reacts with an acyl-CoA via lysophosphatidate acyltransferase, resulting in the release of a phosphatidic acid (PA or 1,2-diacyl-sn-glycerol 3-phosphate). Phosphatidic acid is transported to the mitochondrial outer membrane. Once in, it gets transported into the mitochondrial inner membrane. The phosphatidic acid reacts with cytidine triphosphate through a phosphatidate cytidyltransferase resulting in the release of a CDP-diacylglycerol (CDP-DG). The resulting compound reacts with a glycerol 3-phosphate through a CDP-diacylglycerol-glycerol-3-phosphate 3-phosphatidyltransferase resulting in the release of cytidine monophosphate and phosphatidylglycerophosphate (PGP). PGP reacts with phosphatidylglycerophosphatase GEP4 resulting in the release of phosphatidylglycerol (PG). PG reacts with a CDP-DG through a cardiolipin synthase resulting in the release of CL and cytidine monophosphate. Cardiolipin remodelling begins with the removal of an acyl chain to form 1-monolysocardiolipin (1-MLCL) via the lipase Cld1p. This is followed by the enzyme Taz1p transferring an acyl chain from a phospholipid (e.g. phosphatidylcholine) to reform cardiolipin.

Reactions and transport:
1. Hydrogen Ion + Glycerone phosphate + NADPH => NADP + Glycerol 3-phosphate
2. (2E)-Hexadecenoyl-CoA + Glycerol 3-phosphate => Coenzyme A + 1-palmitoylglycerol 3-phosphate; enzyme: Glycerol-3-phosphate O-acyltransferase (GPT2, SCT1)
3. Palmityl-CoA + 1-palmitoylglycerol 3-phosphate => Coenzyme A + PA(10:0/10:0); enzyme: oleoyl-CoA: lysophosphatidate acyltransferase (LOA1, ALE1, TGL4, SLC1, TGL5)
4. Transport: PA(10:0/10:0) [Mitochondrial Outer Membrane] => PA(10:0/10:0) [Inner Membrane]; transporter: Ups1/Mdm35p heterodimer (UPS1, MDM35)
5. Transport: PA(10:0/10:0) [Endoplasmic Reticulum] => PA(10:0/10:0) [Mitochondrial Outer Membrane]; transporter: ERMES COMPLEX (MMM1, MDM12, MDM10, MDM34)
6. Cytidine triphosphate + Hydrogen Ion + PA(10:0/10:0) => CDP-DG(10:0/10:0) + Pyrophosphate; enzyme: Phosphatidate cytidylyltransferase (CDS1, TAM41); EC 2.7.7.41
7. CDP-DG(10:0/10:0) + Glycerol 3-phosphate => Cytidine monophosphate + PGP(10:0/10:0) + Hydrogen Ion; enzyme: CDP-diacylglycerol--glycerol-3-phosphate 3-phosphatidyltransferase (PGS1); EC 2.7.8.5
8. PGP(10:0/10:0) + Water => PG(10:0/10:0) + Phosphate; enzyme: Phosphatidylglycerophosphatase GEP4, mitochondrial (GEP4); EC 3.1.3.27
9. PG(10:0/10:0) + CDP-DG(16:0/16:0) => Cytidine monophosphate + Hydrogen Ion + CL(10:0/10:0/22:1(11Z)/28:1(11Z)); enzyme: Cardiolipin synthase (CMP-forming) (CRD1); EC 2.7.8.41
10. CL(10:0/10:0/22:1(11Z)/28:1(11Z)) => CL(10:0/10:0/22:1(11Z)/28:1(11Z)) (the change is not specified)
11. CL(10:0/10:0/22:1(11Z)/28:1(11Z)) => 1-MLCL(0:0/16:0/16:0/16:0); enzyme: lipase Cldp1 (CENPK1137D_3078)
12. 1-MLCL(0:0/16:0/16:0/16:0) => 2-MLCL(16:0/16:0/16:0/0:0)
13. 2-MLCL(16:0/16:0/16:0/0:0) => 2-MLCL(16:0/16:0/16:0/0:0) (the change is not specified)
14. 2-MLCL(16:0/16:0/16:0/0:0) => CL(10:0/10:0/22:1(11Z)/28:1(11Z)); enzyme: transacylase Taz1p (CENPK1137D_1833)

Proteins:
Glycerol-3-phosphate O-acyltransferase 2 (GPT2, P36148); Glycerol-3-phosphate O-acyltransferase 1 (SCT1, P32784); acyl-CoA:lyso-phospholipid acyltransferase (ALE1, Q08548); Probable 1-acyl-sn-glycerol-3-phosphate acyltransferase (SLC1, P33333); Lipase 4 (TGL4, P36165); Lysophosphatidic acid:oleoyl-CoA acyltransferase 1 (LOA1, Q06508); Lipase 5 (TGL5, Q12043); CDP-diacylglycerol--glycerol-3-phosphate 3-phosphatidyltransferase (PGS1, P25578); Phosphatidate cytidylyltransferase, mitochondrial (TAM41, P53230); Phosphatidylglycerophosphatase GEP4, mitochondrial (GEP4, P38812); Protein UPS1, mitochondrial (UPS1, Q05776); Mitochondrial distribution and morphology protein 34 (MDM34, P53083); Phosphatidate cytidylyltransferase (CDS1, P38221); Mitochondrial distribution and morphology protein 35 (MDM35, O60200); Maintenance of mitochondrial morphology protein 1 (MMM1, P41800); Mitochondrial distribution and morphology protein 10 (MDM10, P18409); Mitochondrial distribution and morphology protein 12 (MDM12, Q92328); Cardiolipin synthase (CMP-forming) (CRD1, Q07560); lipase Cldp1 (CENPK1137D_3078, N1P9W4); transacylase Taz1p (CENPK1137D_1833, N1NWI7)

Metabolites:
(2E)-Hexadecenoyl-CoA; 1-MLCL(0:0/16:0/16:0/16:0); 1-palmitoylglycerol 3-phosphate; 2-MLCL(16:0/16:0/16:0/0:0); CDP-DG(10:0/10:0); CDP-DG(16:0/16:0); CL(10:0/10:0/22:1(11Z)/28:1(11Z)); Coenzyme A; Cytidine monophosphate; Cytidine triphosphate; Glycerol 3-phosphate; Glycerone phosphate; Hydrogen Ion; NADP; NADPH; PA(10:0/10:0); PG(10:0/10:0); PGP(10:0/10:0); Palmityl-CoA; Phosphate; Pyrophosphate; Water

References:
PMID 8196651, PMID 7961476, PMID 15210723, PMID 7476212, PMID 8789261, PMID 9169874, PMID 11544256, PMID 8196765, PMID 24374639, PMID 7608137, PMID 1332308, PMID 8972579, PMID 8203164